A KEGG organism pathway
Organism: Vibrio sp. HB236076 (Prokaryotes > Bacteria > other Gammaproteobacteria > Vibrio)
Genes are placed on KEGG's reference pathway by orthology. The organism may not use every step.
Only part of this genome's gene assignments is listed here.

Reaction sequence 1:
1. 5-Phospho-alpha-D-ribose 1-diphosphate <=> 1-(5-Phospho-D-ribosyl)-ATP. 1-(5-Phospho-D-ribosyl)-ATP + Diphosphate <=> ATP + 5-Phospho-alpha-D-ribose 1-diphosphate (R01071, EC 2.4.2.17). Catalysed by ATP phosphoribosyltransferase: hisG (AB0763_08135).
2. 1-(5-Phospho-D-ribosyl)-ATP => Phosphoribosyl-AMP. 1-(5-Phospho-D-ribosyl)-ATP + H2O <=> Phosphoribosyl-AMP + Diphosphate (R04035, EC 3.6.1.31). Catalysed by phosphoribosyl-AMP cyclohydrolase / phosphoribosyl-ATP pyrophosphohydrolase: hisIE (AB0763_08100).
3. Phosphoribosyl-AMP => 5-(5-Phospho-D-ribosylaminoformimino)-1-(5-phosphoribosyl)-imidazole-4-carboxamide. Phosphoribosyl-AMP + H2O <=> 5-(5-Phospho-D-ribosylaminoformimino)-1-(5-phosphoribosyl)-imidazole-4-carboxamide (R04037, EC 3.5.4.19). Catalysed by phosphoribosyl-AMP cyclohydrolase / phosphoribosyl-ATP pyrophosphohydrolase: hisIE.
4. 5-(5-Phospho-D-ribosylaminoformimino)-1-(5-phosphoribosyl)-imidazole-4-carboxamide <=> N-(5'-Phospho-D-1'-ribulosylformimino)-5-amino-1-(5''-phospho-D-ribosyl)-4-imidazolecarboxamide (R04640, EC 5.3.1.16). Catalysed by phosphoribosylformimino-5-aminoimidazole carboxamide ribotide isomerase: hisA (AB0763_08110).
5. N-(5'-Phospho-D-1'-ribulosylformimino)-5-amino-1-(5''-phospho-D-ribosyl)-4-imidazolecarboxamide => D-erythro-1-(Imidazol-4-yl)glycerol 3-phosphate. N-(5'-Phospho-D-1'-ribulosylformimino)-5-amino-1-(5''-phospho-D-ribosyl)-4-imidazolecarboxamide + L-Glutamine <=> D-erythro-1-(Imidazol-4-yl)glycerol 3-phosphate + 1-(5'-Phosphoribosyl)-5-amino-4-imidazolecarboxamide + L-Glutamate (R04558, EC 4.3.2.10). Catalysed by imidazole glycerol-phosphate synthase subunit HisF: hisF (AB0763_08105); imidazole glycerol-phosphate synthase subunit HisH: hisH (AB0763_08115).
6. D-erythro-1-(Imidazol-4-yl)glycerol 3-phosphate => 3-(Imidazol-4-yl)-2-oxopropyl phosphate. D-erythro-1-(Imidazol-4-yl)glycerol 3-phosphate <=> 3-(Imidazol-4-yl)-2-oxopropyl phosphate + H2O (R03457, EC 4.2.1.19). Catalysed by imidazoleglycerol-phosphate dehydratase / histidinol-phosphatase: hisB (AB0763_08120).
7. 3-(Imidazol-4-yl)-2-oxopropyl phosphate <=> L-Histidinol phosphate. L-Histidinol phosphate + 2-Oxoglutarate <=> 3-(Imidazol-4-yl)-2-oxopropyl phosphate + L-Glutamate (R03243, EC 2.6.1.9). Catalysed by histidinol-phosphate aminotransferase: hisC (AB0763_08125), hisC (AB0763_13315).
8. L-Histidinol phosphate => L-Histidinol. L-Histidinol phosphate + H2O <=> L-Histidinol + Orthophosphate (R03013, EC 3.1.3.15). Catalysed by imidazoleglycerol-phosphate dehydratase / histidinol-phosphatase: hisB.
9. L-Histidinol => L-Histidinal. L-Histidinol + NAD+ <=> L-Histidinal + NADH + H+ (R03012, EC 1.1.1.23). Catalysed by histidinol dehydrogenase: hisD (AB0763_08130).
10. L-Histidinal => L-Histidine. L-Histidinal + H2O + NAD+ <=> L-Histidine + NADH + H+ (R01163, EC 1.1.1.23). Catalysed by histidinol dehydrogenase: hisD.

Further reactions:
* L-Glutamate + L-Cysteine => gamma-L-Glutamyl-L-cysteine. ATP + L-Glutamate + L-Cysteine <=> ADP + Orthophosphate + gamma-L-Glutamyl-L-cysteine (R00894, EC 6.3.2.2). Catalysed by glutamate---cysteine ligase: gshA (AB0763_11175).

This pathway is Histidine metabolism - Vibrio sp. HB236076.
KEGG pathway vih00340
Class: Metabolism > Amino acid metabolism

Modules complete in this genome:
* Histidine biosynthesis, PRPP => histidine (M00026)
